Pseudomonas_aeruginosa_F22031_SEED_model (liaochen1988/Source_code_for_Pseudomonas_Metabolomics_Paper): Reactions with no subsystem (part 2 of 3)
Organism: Pseudomonas aeruginosa
424 reactions and 320 genes.

- Glycerol-3-phosphate + Menaquinone 8 => Glycerone-phosphate + Menaquinol 8 in the cytosol_0. glycerol-3-phosphate dehydrogenase (menaquinone-8) (EC 1.1.99.5), encoded by fig|287.6613.peg.1497 or fig|287.6613.peg.2078.
- Fumarate + Menaquinol 8 <=> Succinate + Menaquinone 8 in the cytosol_0. fumarate reductase (EC 1.3.99.1), encoded by fig|287.6613.peg.3708 or (fig|287.6613.peg.3710 and unknown genes and fig|287.6613.peg.3709 and unknown genes or (fig|287.6613.peg.3707 and fig|287.6613.peg.3708).
- Fumarate + 2-Demethylmenaquinol 8 <=> Succinate + 2-Demethylmenaquinone 8 in the cytosol_0. fumarate reductase (EC 1.3.99.1), encoded by fig|287.6613.peg.3708 or (fig|287.6613.peg.3709 and unknown genes and fig|287.6613.peg.3710 and unknown genes or (fig|287.6613.peg.3707 and fig|287.6613.peg.3708).
- NADH + H+ + 2-Demethylmenaquinone 8 => NAD + 2-Demethylmenaquinol 8 in the cytosol_0. quinone reductase (EC 1.6.5.2, 1.6.5.3), encoded by fig|287.6613.peg.2504 or fig|287.6613.peg.3037 or fig|287.6613.peg.5092.
- Glycolate + 2-Demethylmenaquinone 8 => Glyoxalate + 2-Demethylmenaquinol 8 in the cytosol_0. Glycolate oxidase, encoded by fig|287.6613.peg.5973 and fig|287.6613.peg.5974 and fig|287.6613.peg.5975.
- H2O + NAD + Glyoxalate <=> NADH + 2 H+ + Oxalate in the cytosol_0. aldehyde dehydrogenase (glyoxylate, NAD), encoded by fig|287.6613.peg.955 or fig|287.6613.peg.236 or fig|287.6613.peg.3322 or fig|287.6613.peg.3168 or fig|287.6613.peg.390 or fig|287.6613.peg.784 or fig|287.6613.peg.5930 or fig|287.6613.peg.1584.
- Glycolate + Ubiquinone-8 <=> Glyoxalate + Ubiquinol-8 in the cytosol_0. Glycolate oxidase, encoded by fig|287.6613.peg.5975 and fig|287.6613.peg.5974 and fig|287.6613.peg.5973.
- 2-Demethylmenaquinone 8 + S-Adenosyl-L-methionine => H+ + S-Adenosyl-homocysteine + Menaquinone 8 in the cytosol_0. S-adenosylmethione:2-demethylmenaquinone methyltransferase, encoded by unknown gene.
- S-Adenosyl-L-methionine + Calmodulin L-lysine <=> S-Adenosyl-homocysteine + H+ + Calmodulin N6-methyl-L-lysine in the cytosol_0. S-Adenosyl-L-methionine:calmodulin-L-lysine N6-methyltransferase (EC 2.1.1.60), encoded by fig|287.6613.peg.1933.
- NADH + H+ + Menaquinone 8 => NAD + Menaquinol 8 in the cytosol_0. NADH dehydrogenase (menaquinone-8 & 0 protons) (EC 1.6.5.3), encoded by fig|287.6613.peg.2504 or fig|287.6613.peg.5092 or fig|287.6613.peg.3037.
- L-Malate + Menaquinone 8 => Oxaloacetate + Menaquinol 8 in the cytosol_0. Malate dehydrogenase (menaquinone 8 as acceptor) (EC 1.1.99.16), encoded by fig|287.6613.peg.5204 or fig|287.6613.peg.1636.
- L-Lactate + Menaquinone 8 => Pyruvate + Menaquinol 8 in the cytosol_0. L-Lactate dehydrogenase (menaquinone) (EC 1.1.2.3), encoded by fig|287.6613.peg.5357 or fig|287.6613.peg.2851.
- TPP + ALCTT <=> Pyruvate + 2-Hydroxyethyl-ThPP in the cytosol_0. 2-Acetolactate pyruvate-lyase (carboxylating) (EC 2.2.1.6), encoded by fig|287.6613.peg.5277 and fig|287.6613.peg.5276.
- 2-Oxobutyrate + 2-Hydroxyethyl-ThPP <=> TPP + 2-Aceto-2-hydroxybutanoate in the cytosol_0. (S)-2-Aceto-2-hydroxybutanoate pyruvate-lyase (carboxylating) (EC 2.2.1.6), encoded by fig|287.6613.peg.5277 and fig|287.6613.peg.5276.
- Glycolate + Menaquinone 8 => Glyoxalate + Menaquinol 8 in the cytosol_0. Glycolate oxidase, encoded by fig|287.6613.peg.5975 and fig|287.6613.peg.5974 and fig|287.6613.peg.5973.
- H2O + 2-hexadecanoyl-sn-glycerol 3-phosphate <=> 2 H+ + Glycerol-3-phosphate + Palmitate in the cytosol_0. Lysophospholipase L2 (2-acylglycerophosphotidate, n-C16:0) (EC 3.1.1.5), encoded by fig|287.6613.peg.1796 or fig|287.6613.peg.329.
- Glycerol-3-phosphate + Myristoyl-ACP => ACP + 1-tetradecanoyl-sn-glycerol 3-phosphate in the cytosol_0. glycerol-3-phosphate acyltransferase (C14:0) (EC 2.3.1.15), encoded by fig|287.6613.peg.1339.
- H+ + Myristoyl-CoA + 1-tetradecanoyl-sn-glycerol 3-phosphate => CoA + 1,2-ditetradecanoyl-sn-glycerol 3-phosphate in the cytosol_0. myristoyl-1-acylglycerol-3-phosphate O-acyltransferase (EC 2.3.1.51), encoded by fig|287.6613.peg.382.
- CTP + 1,2-ditetradecanoyl-sn-glycerol 3-phosphate <=> PPi + H+ + CDP-1,2-ditetradecanoylglycerol in the cytosol_0. CDP-diacylglycerol synthetase (n-C14:0) (EC 2.7.7.41), encoded by fig|287.6613.peg.2689 or fig|287.6613.peg.1429.
- L-Serine + CDP-1,2-ditetradecanoylglycerol => CMP + 2 H+ + phosphatidylserine ditetradecanoyl in the cytosol_0. Phosphatidylserine syntase (n-C14:0) (EC 2.7.8.8), encoded by fig|287.6613.peg.5274.
- 2 H+ + phosphatidylserine ditetradecanoyl <=> CO2 + phosphatidylethanolamine ditetradecanoyl in the cytosol_0. Phosphatidylserine decarboxylase (n-C14:0) (EC 4.1.1.65), encoded by fig|287.6613.peg.5551.
- Glycerol-3-phosphate + CDP-1,2-ditetradecanoylglycerol <=> CMP + Phosphatidylglycerophosphate ditetradecanoyl in the cytosol_0. Phosphatidylglycerol synthase (n-C14:0) (EC 2.7.8.5), encoded by fig|287.6613.peg.2638.
- H2O + Phosphatidylglycerophosphate ditetradecanoyl => Phosphate + H+ + Phosphatidylglycerol ditetradecanoyl in the cytosol_0. phosphatidylglycerol phosphate phosphatase (n-C14:0) (EC 3.1.3.27), encoded by fig|287.6613.peg.926.
- ATP + 1,2-Diacyl-sn-glycerol ditetradecanoyl <=> ADP + 1,2-ditetradecanoyl-sn-glycerol 3-phosphate in the cytosol_0. diacylglycerol kinase (n-C14:0) (EC 2.7.1.107), encoded by fig|287.6613.peg.1477.
- H2O + 1-tetradecanoyl-sn-glycerol 3-phosphate <=> H+ + Glycerol-3-phosphate + Myristic acid in the cytosol_0. Lysophospholipase L1 (2-acylglycerophosphotidate, n-C14:0) (periplasm) (EC 3.1.1.5), encoded by fig|287.6613.peg.1796 or fig|287.6613.peg.329.
- 2 H+ + Glycerol-3-phosphate + Octadecenoyl-ACP => ACP + 1-octadec-11-enoyl-sn-glycerol 3-phosphate in the cytosol_0. glycerol-3-phosphate acyltransferase (C18:1) (EC 2.3.1.15), encoded by fig|287.6613.peg.1339.
- H+ + Octadecenoyl-ACP + 1-octadec-11-enoyl-sn-glycerol 3-phosphate => ACP + 1,2-dioctadec-11-enoyl-sn-glycerol 3-phosphate in the cytosol_0. 1-octadec-7-enoyl-sn-glycerol 3-phosphate O-acyltransferase (n-C18:1) (EC 2.3.1.51), encoded by fig|287.6613.peg.382.
- ATP + 1,2-Diacyl-sn-glycerol dioctadec-11-enoyl <=> ADP + 1,2-dioctadec-11-enoyl-sn-glycerol 3-phosphate in the cytosol_0. diacylglycerol kinase (n-C18:1) (EC 2.7.1.107), encoded by fig|287.6613.peg.1477.
- CTP + 1,2-dioctadec-11-enoyl-sn-glycerol 3-phosphate <=> PPi + H+ + CDP-1,2-dioctadec-11-enoylglycerol in the cytosol_0. CDP-diacylglycerol synthetase (n-C18:1) (EC 2.7.7.41), encoded by fig|287.6613.peg.1429 or fig|287.6613.peg.2689.
- L-Serine + CDP-1,2-dioctadec-11-enoylglycerol => CMP + 2 H+ + phosphatidylserine dioctadec-11-enoyl in the cytosol_0. Phosphatidylserine syntase (n-C18:1) (EC 2.7.8.8), encoded by fig|287.6613.peg.5274.
- 2 H+ + phosphatidylserine dioctadec-11-enoyl <=> CO2 + phosphatidylethanolamine dioctadec-11-enoyl in the cytosol_0. Phosphatidylserine decarboxylase (n-C18:1) (EC 4.1.1.65), encoded by fig|287.6613.peg.5551.
- Glycerol-3-phosphate + CDP-1,2-ditetradec-7-enoylglycerol <=> CMP + Phosphatidylglycerophosphate ditetradec-7-enoyl in the cytosol_0. Phosphatidylglycerol synthase (n-C14:1) (EC 2.7.8.5), encoded by fig|287.6613.peg.2638.
- H2O + Phosphatidylglycerophosphate ditetradec-7-enoyl => Phosphate + H+ + Phosphatidylglycerol ditetradec-7-enoyl in the cytosol_0. phosphatidylglycerol phosphate phosphatase (n-C14:1) (EC 3.1.3.27), encoded by fig|287.6613.peg.926.
- H2O + 2-tetradecanoyl-sn-glycerol 3-phosphate <=> 2 H+ + Glycerol-3-phosphate + Myristic acid in the cytosol_0. Lysophospholipase L2 (2-acylglycerophosphotidate, n-C14:0) (EC 3.1.1.5), encoded by fig|287.6613.peg.329 or fig|287.6613.peg.1796.
- 2 H+ + Glycerol-3-phosphate + Tetradecenoyl-ACP => ACP + 1-tetradec-7-enoyl-sn-glycerol 3-phosphate in the cytosol_0. glycerol-3-phosphate acyltransferase (C14:1) (EC 2.3.1.15), encoded by fig|287.6613.peg.1339.
- H2O + 1-tetradec-7-enoyl-sn-glycerol 3-phosphate => 2 H+ + Glycerol-3-phosphate + tetradecenoate in the cytosol_0. Lysophospholipase L1 (2-acylglycerophosphotidate, n-C14:1) (periplasm) (EC 3.1.1.5), encoded by fig|287.6613.peg.1796 or fig|287.6613.peg.329.
- H+ + Glycerol-3-phosphate + Palmitoyl-CoA => CoA + 1-hexadecanoyl-sn-glycerol 3-phosphate in the cytosol_0. glycerol 3 phosphate acyl coa acyltransferase 16 0 (EC 2.3.1.15), encoded by fig|287.6613.peg.1339.
- H+ + Palmitoyl-ACP + 1-hexadecanoyl-sn-glycerol 3-phosphate => ACP + 1,2-dihexadecanoyl-sn-glycerol 3-phosphate in the cytosol_0. 1-hexadecanoyl-sn-glycerol 3-phosphate O-acyltransferase (n-C16:0) (EC 2.3.1.51), encoded by fig|287.6613.peg.382.
- ATP + 1,2-Diacyl-sn-glycerol dihexadecanoyl <=> ADP + 1,2-dihexadecanoyl-sn-glycerol 3-phosphate in the cytosol_0. diacylglycerol kinase (n-C16:0) (EC 2.7.1.107), encoded by fig|287.6613.peg.1477.
- CTP + 1,2-dihexadecanoyl-sn-glycerol 3-phosphate <=> PPi + H+ + CDP-1,2-dihexadecanoylglycerol in the cytosol_0. CDP-diacylglycerol synthetase (n-C16:0) (EC 2.7.7.41), encoded by fig|287.6613.peg.1429 or fig|287.6613.peg.2689.
- L-Serine + CDP-1,2-dihexadecanoylglycerol => CMP + 2 H+ + phosphatidylserine dihexadecanoyl in the cytosol_0. Phosphatidylserine syntase (n-C16:0) (EC 2.7.8.8), encoded by fig|287.6613.peg.5274.
- 2 H+ + phosphatidylserine dihexadecanoyl <=> CO2 + phosphatidylethanolamine dihexadecanoyl in the cytosol_0. Phosphatidylserine decarboxylase (n-C16:0) (EC 4.1.1.65), encoded by fig|287.6613.peg.5551.
- Palmitoyl-CoA + 1-hexadecanoyl-sn-glycerol 3-phosphate => CoA + 1,2-dihexadecanoyl-sn-glycerol 3-phosphate in the cytosol_0. palmitoyl-1-acylglycerol-3-phosphate O-acyltransferase (EC 2.3.1.51), encoded by fig|287.6613.peg.382.
- 2 H+ + Glycerol-3-phosphate + Hexadecenoyl-ACP => ACP + 1-hexadec-9-enoyl-sn-glycerol 3-phosphate in the cytosol_0. glycerol-3-phosphate acyltransferase (C16:1) (EC 2.3.1.15), encoded by fig|287.6613.peg.1339.
- H+ + Hexadecenoyl-ACP + 1-hexadec-9-enoyl-sn-glycerol 3-phosphate => ACP + 1,2-dihexadec-9-enoyl-sn-glycerol 3-phosphate in the cytosol_0. 1-hexadec-7-enoyl-sn-glycerol 3-phosphate O-acyltransferase (n-C16:1) (EC 2.3.1.51), encoded by fig|287.6613.peg.382.
- CTP + 1,2-dihexadec-9-enoyl-sn-glycerol 3-phosphate <=> PPi + H+ + CDP-1,2-dihexadec-9-enoylglycerol in the cytosol_0. CDP-diacylglycerol synthetase (n-C16:1) (EC 2.7.7.41), encoded by fig|287.6613.peg.2689 or fig|287.6613.peg.1429.
- L-Serine + CDP-1,2-dihexadec-9-enoylglycerol => CMP + 2 H+ + phosphatidylserine dihexadec-9-enoyl in the cytosol_0. Phosphatidylserine syntase (n-C16:1) (EC 2.7.8.8), encoded by fig|287.6613.peg.5274.
- 2 H+ + phosphatidylserine dihexadec-9-enoyl <=> CO2 + phosphatidylethanolamine dihexadec-9enoyl in the cytosol_0. Phosphatidylserine decarboxylase (n-C16:1) (EC 4.1.1.65), encoded by fig|287.6613.peg.5551.
- Glycerol-3-phosphate + CDP-1,2-dihexadec-9-enoylglycerol <=> CMP + Phosphatidylglycerophosphate dihexadec-9-enoyl in the cytosol_0. Phosphatidylglycerol synthase (n-C16:1) (EC 2.7.8.5), encoded by fig|287.6613.peg.2638.
- H2O + Phosphatidylglycerophosphate dihexadec-9-enoyl => Phosphate + H+ + Phosphatidylglycerol dihexadec-9-enoyl in the cytosol_0. phosphatidylglycerol phosphate phosphatase (n-C16:1) (EC 3.1.3.27), encoded by fig|287.6613.peg.926.
- ATP + 1,2-Diacyl-sn-glycerol dihexadec-9-enoyl <=> ADP + 1,2-dihexadec-9-enoyl-sn-glycerol 3-phosphate in the cytosol_0. diacylglycerol kinase (n-C16:1) (EC 2.7.1.107), encoded by fig|287.6613.peg.1477.
- H2O + 1-hexadec-9-enoyl-sn-glycerol 3-phosphate <=> 2 H+ + Glycerol-3-phosphate + hexadecenoate in the cytosol_0. Lysophospholipase L1 (2-acylglycerophosphotidate, n-C16:1) (periplasm) (EC 3.1.1.5), encoded by fig|287.6613.peg.1796 or fig|287.6613.peg.329.
- 2 H+ + Glycerol-3-phosphate + Palmitoyl-ACP => ACP + 1-hexadecanoyl-sn-glycerol 3-phosphate in the cytosol_0. glycerol-3-phosphate acyltransferase (C16:0) (EC 2.3.1.15), encoded by fig|287.6613.peg.1339.
- H2O + 1-Acyl-sn-glycero-3-phosphoethanolamine hexadec-9-enoyl <=> H+ + Glycerophosphoethanolamine + hexadecenoate in the cytosol_0. Lysophospholipase L1 (2-acylglycerophosphoethanolamine, n-C16:1) (periplasm) (EC 3.1.1.5), encoded by fig|287.6613.peg.329 or fig|287.6613.peg.1796.
- H2O + 2-Acyl-sn-glycero-3-phosphoethanolamine dodecanoyl <=> H+ + Glycerophosphoethanolamine + ddca in the cytosol_0. Lysophospholipase L2 (2-acylglycerophosphoethanolamine, n-C12:0) (EC 3.1.1.5), encoded by fig|287.6613.peg.329 or fig|287.6613.peg.1796.
- H2O + L-2-Lysophosphatidylethanolamine <=> H+ + Glycerophosphoethanolamine + octadecenoate in the cytosol_0. Lysophospholipase L1 (2-acylglycerophosphoethanolamine, n-C18:1) (periplasm) (EC 3.1.1.5), encoded by fig|287.6613.peg.1796 or fig|287.6613.peg.329.
- H2O + 2-Acyl-sn-glycero-3-phosphoethanolamine (n-C16:0) <=> H+ + Palmitate + Glycerophosphoethanolamine in the cytosol_0. Lysophospholipase L2 (2-acylglycerophosphoethanolamine, n-C16:0) (EC 3.1.1.5), encoded by fig|287.6613.peg.329 or fig|287.6613.peg.1796.
- H2O + 1-Acyl-sn-glycero-3-phosphoglycerol hexadecanoyl <=> H+ + Palmitate + Glycerophosphoglycerol in the cytosol_0. Lysophospholipase L1 (2-acylglycerophosphoglycerol, n-C16:0) (periplasm) (EC 3.1.1.5), encoded by fig|287.6613.peg.329 or fig|287.6613.peg.1796.
- H2O + 2-Acyl-sn-glycero-3-phosphoglycerol hexadecanoyl <=> H+ + Palmitate + Glycerophosphoglycerol in the cytosol_0. Lysophospholipase L2 (2-acylglycerophosphoglycerol, n-C16:0) (EC 3.1.1.5), encoded by fig|287.6613.peg.329 or fig|287.6613.peg.1796.
- H2O + 1-Acyl-sn-glycero-3-phosphoethanolamine hexadecanoyl <=> H+ + Palmitate + Glycerophosphoethanolamine in the cytosol_0. Lysophospholipase L1 (2-acylglycerophosphoethanolamine, n-C16:0) (periplasm) (EC 3.1.1.5), encoded by fig|287.6613.peg.1796 or fig|287.6613.peg.329.
- H2O + 2-Acyl-sn-glycero-3-phosphoethanolamine octadec-11-enoyl <=> H+ + Glycerophosphoethanolamine + octadecenoate in the cytosol_0. Lysophospholipase L2 (2-acylglycerophosphoethanolamine, n-C18:1) (EC 3.1.1.5), encoded by fig|287.6613.peg.1796 or fig|287.6613.peg.329.
- H2O + 2-Acyl-sn-glycero-3-phosphoethanolamine tetradecanoyl <=> H+ + Glycerophosphoethanolamine + Myristic acid in the cytosol_0. Lysophospholipase L2 (2-acylglycerophosphoethanolamine, n-C14:0) (EC 3.1.1.5), encoded by fig|287.6613.peg.1796 or fig|287.6613.peg.329.
- H2O + 2-Acyl-sn-glycero-3-phosphoethanolamine (n-C18:0) <=> H+ + Glycerophosphoethanolamine + ocdca in the cytosol_0. Lysophospholipase L2 (2-acylglycerophosphoethanolamine, n-C18:0) (EC 3.1.1.5), encoded by fig|287.6613.peg.329 or fig|287.6613.peg.1796.
- H2O + 1-Acyl-sn-glycero-3-phosphoethanolamine tetradecanoyl <=> H+ + Glycerophosphoethanolamine + Myristic acid in the cytosol_0. Lysophospholipase L1 (2-acylglycerophosphoethanolamine, n-C14:0) (periplasm) (EC 3.1.1.5), encoded by fig|287.6613.peg.1796 or fig|287.6613.peg.329.
- H2O + 1-Acyl-sn-glycero-3-phosphoethanolamine dodecanoyl <=> H+ + Glycerophosphoethanolamine + ddca in the cytosol_0. Lysophospholipase L1 (2-acylglycerophosphoethanolamine, n-C12:0) (periplasm) (EC 3.1.1.5), encoded by fig|287.6613.peg.1796 or fig|287.6613.peg.329.
- H2O + 1-Acyl-sn-glycero-3-phosphoethanolamine tetradec-7-enoyl <=> H+ + Glycerophosphoethanolamine + tetradecenoate in the cytosol_0. Lysophospholipase L1 (2-acylglycerophosphoethanolamine, n-C14:1) (periplasm) (EC 3.1.1.5), encoded by fig|287.6613.peg.1796 or fig|287.6613.peg.329.
- H2O + 2-Acyl-sn-glycero-3-phosphoethanolamine hexadec-9-enoyl <=> H+ + Glycerophosphoethanolamine + hexadecenoate in the cytosol_0. Lysophospholipase L2 (2-acylglycerophosphoethanolamine, n-C16:1) (EC 3.1.1.5), encoded by fig|287.6613.peg.1796 or fig|287.6613.peg.329.
- H2O + 1-Acyl-sn-glycero-3-phosphoglycerol hexadec-9-enoyl <=> H+ + Glycerophosphoglycerol + hexadecenoate in the cytosol_0. Lysophospholipase L1 (2-acylglycerophosphoglycerol, n-C16:1) (periplasm) (EC 3.1.1.5), encoded by fig|287.6613.peg.1796 or fig|287.6613.peg.329.
- H2O + Glycerophosphoglycerol => H+ + Glycerol-3-phosphate + Glycerol in the cytosol_0. Glycerophosphodiester phosphodiesterase (Glycerophosphoglycerol) (EC 3.1.4.46), encoded by fig|287.6613.peg.5379 or fig|287.6613.peg.2114.
- H2O + 2-Acyl-sn-glycero-3-phosphoglycerol dodecanoyl <=> H+ + ddca + Glycerophosphoglycerol in the cytosol_0. Lysophospholipase L2 (2-acylglycerophosphoglycerol, n-C12:0) (EC 3.1.1.5), encoded by fig|287.6613.peg.1796 or fig|287.6613.peg.329.
- H2O + 1-Acyl-sn-glycero-3-phosphoglycerol dodecanoyl <=> H+ + ddca + Glycerophosphoglycerol in the cytosol_0. Lysophospholipase L1 (2-acylglycerophosphoglycerol, n-C12:0) (periplasm) (EC 3.1.1.5), encoded by fig|287.6613.peg.329 or fig|287.6613.peg.1796.
- H2O + 1-Acyl-sn-glycero-3-phosphoglycerol octadecanoyl <=> H+ + ocdca + Glycerophosphoglycerol in the cytosol_0. Lysophospholipase L1 (2-acylglycerophosphoglycerol, n-C18:0) (periplasm) (EC 3.1.1.5), encoded by fig|287.6613.peg.1796 or fig|287.6613.peg.329.
- H2O + 2-Acyl-sn-glycero-3-phosphoglycerol octadecanoyl <=> H+ + ocdca + Glycerophosphoglycerol in the cytosol_0. Lysophospholipase L2 (2-acylglycerophosphoglycerol, n-C18:0) (EC 3.1.1.5), encoded by fig|287.6613.peg.329 or fig|287.6613.peg.1796.
- H2O + 1-Acyl-sn-glycero-3-phosphoglycerol tetradec-7-enoyl <=> H+ + Glycerophosphoglycerol + tetradecenoate in the cytosol_0. Lysophospholipase L1 (2-acylglycerophosphoglycerol, n-C14:1) (periplasm) (EC 3.1.1.5), encoded by fig|287.6613.peg.329 or fig|287.6613.peg.1796.
- H2O + 2-Acyl-sn-glycero-3-phosphoglycerol tetradecanoyl <=> H+ + Glycerophosphoglycerol + Myristic acid in the cytosol_0. Lysophospholipase L2 (2-acylglycerophosphoglycerol, n-C14:0) (EC 3.1.1.5), encoded by fig|287.6613.peg.1796 or fig|287.6613.peg.329.
- H2O + 2-Acyl-sn-glycero-3-phosphoglycerol octadec-11-enoyl <=> H+ + Glycerophosphoglycerol + octadecenoate in the cytosol_0. Lysophospholipase L2 (2-acylglycerophosphoglycerol, n-C18:1) (EC 3.1.1.5), encoded by fig|287.6613.peg.1796 or fig|287.6613.peg.329.
- H2O + 1-Acyl-sn-glycero-3-phosphoglycerol tetradecanoyl <=> H+ + Glycerophosphoglycerol + Myristic acid in the cytosol_0. Lysophospholipase L1 (2-acylglycerophosphoglycerol, n-C14:0) (periplasm) (EC 3.1.1.5), encoded by fig|287.6613.peg.1796 or fig|287.6613.peg.329.
- H2O + 1-Acyl-sn-glycero-3-phosphoglycerol octadec-11-enoyl <=> H+ + Glycerophosphoglycerol + octadecenoate in the cytosol_0. Lysophospholipase L1 (2-acylglycerophosphoglycerol, n-C18:1) (periplasm) (EC 3.1.1.5), encoded by fig|287.6613.peg.1796 or fig|287.6613.peg.329.
- H2O + 2-Acyl-sn-glycero-3-phosphoglycerol hexadec-9-enoyl <=> H+ + Glycerophosphoglycerol + hexadecenoate in the cytosol_0. Lysophospholipase L2 (2-acylglycerophosphoglycerol, n-C16:1) (EC 3.1.1.5), encoded by fig|287.6613.peg.329 or fig|287.6613.peg.1796.
- ATP + CoA + hexadecenoate => PPi + AMP + Hexadecenoyl-CoA in the cytosol_0. fatty-acid--CoA ligase (hexadecenoate), peroxisomal, encoded by fig|287.6613.peg.1797 or fig|287.6613.peg.1140 or fig|287.6613.peg.1798 or fig|287.6613.peg.3674 or fig|287.6613.peg.3039.
- ATP + CoA + octadecenoate => PPi + AMP + Octadecenoyl-CoA in the cytosol_0. fatty-acid--CoA ligase (octadecenoate), encoded by fig|287.6613.peg.3674 or fig|287.6613.peg.3039 or fig|287.6613.peg.1798 or fig|287.6613.peg.1797 or fig|287.6613.peg.1140.
- H+ + Tetradecenoyl-ACP + 1-tetradec-7-enoyl-sn-glycerol 3-phosphate => ACP + 1,2-ditetradec-7-enoyl-sn-glycerol 3-phosphate in the cytosol_0. 1-tetradec-7-enoyl-sn-glycerol 3-phosphate O-acyltransferase (n-C14:1) (EC 2.3.1.51), encoded by fig|287.6613.peg.382.
- ATP + 1,2-Diacyl-sn-glycerol ditetradec-7-enoyl <=> ADP + 1,2-ditetradec-7-enoyl-sn-glycerol 3-phosphate in the cytosol_0. diacylglycerol kinase (n-C14:1) (EC 2.7.1.107), encoded by fig|287.6613.peg.1477.
- CTP + 1,2-ditetradec-7-enoyl-sn-glycerol 3-phosphate <=> PPi + H+ + CDP-1,2-ditetradec-7-enoylglycerol in the cytosol_0. CDP-diacylglycerol synthetase (n-C14:1) (EC 2.7.7.41), encoded by fig|287.6613.peg.1429 or fig|287.6613.peg.2689.
- L-Serine + CDP-1,2-ditetradec-7-enoylglycerol => CMP + 2 H+ + phosphatidylserine ditetradec-7-enoyl in the cytosol_0. Phosphatidylserine syntase (n-C14:1) (EC 2.7.8.8), encoded by fig|287.6613.peg.5274.
- 2 H+ + phosphatidylserine ditetradec-7-enoyl <=> CO2 + phosphatidylethanolamine ditetradec-7-enoyl in the cytosol_0. Phosphatidylserine decarboxylase (n-C14:1) (EC 4.1.1.65), encoded by fig|287.6613.peg.5551.
- 2 H+ + Octadecanoyl-ACP + 1-octadecanoyl-sn-glycerol 3-phosphate => ACP + 1,2-dioctadecanoyl-sn-glycerol 3-phosphate in the cytosol_0. 1-octadecanoyl-sn-glycerol 3-phosphate O-acyltransferase (n-C18:0) (EC 2.3.1.51), encoded by fig|287.6613.peg.382.
- Malonyl-acyl-carrierprotein- + 7-methyl-octanoyl-ACP => CO2 + ACP + 9-methyl-3-oxo-decanoyl-ACP in the cytosol_0. 7-methyl-octanoyl-ACP:malonyl-[acyl-carrier-protein] C-acyltransferase (decarboxylating) (EC 2.3.1.0), encoded by (fig|287.6613.peg.3824 or fig|287.6613.peg.2141) and fig|287.6613.peg.1760.
- H+ + 9-methyl-3-oxo-decanoyl-ACP + NADPH => 9-methyl-3-hydroxy-decanoyl-ACP + NADP in the cytosol_0. 9-methyl-3-oxo-decanoyl-ACP:NADP+ oxidoreductase (EC 1.1.1.0), encoded by unknown gene.
- 9-methyl-3-hydroxy-decanoyl-ACP => H2O + 9-methyl-trans-dec-2-enoyl-ACP in the cytosol_0. 9-methyl-3-hydroxy-decanoyl-ACP hydro-lyase (EC 4.2.1.0), encoded by unknown gene.
- NADH + H+ + 9-methyl-trans-dec-2-enoyl-ACP => NAD + 9-methyl-decanoyl-ACP in the cytosol_0. 9-methyl-trans-dec-2-enoyl-ACP:NAD+ oxidoreductase (A-specific) (EC 1.3.1.0), encoded by fig|287.6613.peg.3473.
- Malonyl-acyl-carrierprotein- + 9-methyl-decanoyl-ACP => CO2 + ACP + 11-methyl-3-oxo-dodecanoyl-ACP in the cytosol_0. 9-methyl-decanoyl-ACP:malonyl-[acyl-carrier-protein] C-acyltransferase (decarboxylating) (EC 2.3.1.0), encoded by (fig|287.6613.peg.3824 or fig|287.6613.peg.2141) and fig|287.6613.peg.1760.
- NADPH + 11-methyl-3-oxo-dodecanoyl-ACP + H+ => NADP + 11-methyl-3-hydroxy-dodecanoyl-ACP in the cytosol_0. 11-methyl-3-oxo-dodecanoyl-ACP:NADP+ oxidoreductase (EC 1.1.1.0), encoded by unknown gene.
- 11-methyl-3-hydroxy-dodecanoyl-ACP => H2O + 11-methyl-trans-dodec-2-enoyl-ACP in the cytosol_0. 11-methyl-3-hydroxy-dodecanoyl-ACP hydro-lyase (EC 4.2.1.0), encoded by unknown gene.
- NADH + H+ + 11-methyl-trans-dodec-2-enoyl-ACP => NAD + 11-methyl-dodecanoyl-ACP in the cytosol_0. 11-methyl-trans-dodec-2-enoyl-ACP:NAD+ oxidoreductase (A-specific) (EC 1.3.1.0), encoded by fig|287.6613.peg.3473.
- Malonyl-acyl-carrierprotein- + 11-methyl-dodecanoyl-ACP => CO2 + ACP + 13-methyl-3-oxo-tetra-decanoyl-ACP in the cytosol_0. 11-methyl-dodecanoyl-ACP:malonyl-[acyl-carrier-protein] C-acyltransferase (decarboxylating) (EC 2.3.1.0), encoded by fig|287.6613.peg.1760 and (fig|287.6613.peg.3824 or fig|287.6613.peg.2141).
- NADPH + 13-methyl-3-oxo-tetra-decanoyl-ACP + H+ => NADP + 13-methyl-3-hydroxy-tetra-decanoyl-ACP in the cytosol_0. 13-methyl-3-oxo-tetra-decanoyl-ACP:NADP+ oxidoreductase (EC 1.1.1.0), encoded by unknown gene.
- 13-methyl-3-hydroxy-tetra-decanoyl-ACP => 13-methyl-trans-tetra-dec-2-enoyl-ACP + H2O in the cytosol_0. 13-methyl-3-hydroxy-tetra-decanoyl-ACP hydro-lyase (EC 4.2.1.0), encoded by unknown gene.
- NADH + H+ + 13-methyl-trans-tetra-dec-2-enoyl-ACP => NAD + 13-methyl-tetra-decanoyl-ACP in the cytosol_0. 13-methyl-trans-tetra-dec-2-enoyl-ACP:NAD+ oxidoreductase (A-specific) (EC 1.3.1.0), encoded by fig|287.6613.peg.3473.
- Malonyl-acyl-carrierprotein- + 13-methyl-tetra-decanoyl-ACP => CO2 + ACP + 15-methyl-3-oxo-hexa-decanoyl-ACP in the cytosol_0. 13-methyl-tetra-decanoyl-ACP:malonyl-[acyl-carrier-protein] C-acyltransferase (decarboxylating) (EC 2.3.1.0), encoded by (fig|287.6613.peg.3824 or fig|287.6613.peg.2141) and fig|287.6613.peg.1760.
- 15-methyl-3-oxo-hexa-decanoyl-ACP + NADPH + H+ => 15-methyl-3-hydroxy-hexa-decanoyl-ACP + NADP in the cytosol_0. 15-methyl-3-oxo-hexa-decanoyl-ACP:NADP+ oxidoreductase (EC 1.1.1.0), encoded by unknown gene.
- 15-methyl-3-hydroxy-hexa-decanoyl-ACP => H2O + 15-methyl-trans-hexa-dec-2-enoyl-ACP in the cytosol_0. 15-methyl-3-hydroxy-hexa-decanoyl-ACP hydro-lyase (EC 4.2.1.0), encoded by unknown gene.
- NADH + H+ + 15-methyl-trans-hexa-dec-2-enoyl-ACP => NAD + 15-methyl-hexa-decanoyl-ACP in the cytosol_0. 15-methyl-trans-hexa-dec-2-enoyl-ACP:NAD+ oxidoreductase (A-specific) (EC 1.3.1.0), encoded by fig|287.6613.peg.3473.
- Malonyl-acyl-carrierprotein- + 6-methyl-octanoyl-ACP => CO2 + ACP + 8-methyl-3-oxo-decanoyl-ACP in the cytosol_0. 6-methyl-octanoyl-ACP:malonyl-[acyl-carrier-protein] C-acyltransferase (decarboxylating) (EC 2.3.1.0), encoded by fig|287.6613.peg.1760 and (fig|287.6613.peg.2141 or fig|287.6613.peg.3824).
- NADPH + 8-methyl-3-oxo-decanoyl-ACP + H+ => NADP + 8-methyl-3-hydroxy-decanoyl-ACP in the cytosol_0. 8-methyl-3-oxo-decanoyl-ACP:NADP+ oxidoreductase (EC 1.1.1.0), encoded by unknown gene.
- 8-methyl-3-hydroxy-decanoyl-ACP => H2O + 8-methyl-trans-dec-2-enoyl-ACP in the cytosol_0. 8-methyl-3-hydroxy-decanoyl-ACP hydro-lyase (EC 4.2.1.0), encoded by unknown gene.
- NADH + H+ + 8-methyl-trans-dec-2-enoyl-ACP => NAD + 8-methyl-decanoyl-ACP in the cytosol_0. 8-methyl-trans-dec-2-enoyl-ACP:NAD+ oxidoreductase (A-specific) (EC 1.3.1.0), encoded by fig|287.6613.peg.3473.
- Malonyl-acyl-carrierprotein- + 8-methyl-decanoyl-ACP => CO2 + ACP + 10-methyl-3-oxo-dodecanoyl-ACP in the cytosol_0. 8-methyl-decanoyl-ACP:malonyl-[acyl-carrier-protein] C-acyltransferase (decarboxylating) (EC 2.3.1.0), encoded by fig|287.6613.peg.1760 and (fig|287.6613.peg.3824 or fig|287.6613.peg.2141).
- H+ + NADPH + 10-methyl-3-oxo-dodecanoyl-ACP => 10-methyl-3-hydroxy-dodecanoyl-ACP + NADP in the cytosol_0. 10-methyl-3-oxo-dodecanoyl-ACP:NADP+ oxidoreductase (EC 1.1.1.0), encoded by unknown gene.
- 10-methyl-3-hydroxy-dodecanoyl-ACP => 10-methyl-trans-dodec-2-enoyl-ACP + H2O in the cytosol_0. 10-methyl-3-hydroxy-dodecanoyl-ACP hydro-lyase (EC 4.2.1.0), encoded by unknown gene.
- NADH + H+ + 10-methyl-trans-dodec-2-enoyl-ACP => NAD + 10-methyl-dodecanoyl-ACP in the cytosol_0. 10-methyl-trans-dodec-2-enoyl-ACP:NAD+ oxidoreductase (A-specific) (EC 1.3.1.0), encoded by fig|287.6613.peg.3473.
- Malonyl-acyl-carrierprotein- + 10-methyl-dodecanoyl-ACP => CO2 + ACP + 12-methyl-3-oxo-tetra-decanoyl-ACP in the cytosol_0. 10-methyl-dodecanoyl-ACP:malonyl-[acyl-carrier-protein] C-acyltransferase (decarboxylating) (EC 2.3.1.0), encoded by (fig|287.6613.peg.3824 or fig|287.6613.peg.2141) and fig|287.6613.peg.1760.
- NADPH + H+ + 12-methyl-3-oxo-tetra-decanoyl-ACP => NADP + 12-methyl-3-hydroxy-tetra-decanoyl-ACP in the cytosol_0. 12-methyl-3-oxo-tetra-decanoyl-ACP:NADP+ oxidoreductase (EC 1.1.1.0), encoded by unknown gene.
- 12-methyl-3-hydroxy-tetra-decanoyl-ACP => H2O + 12-methyl-trans-tetra-dec-2-enoyl-ACP in the cytosol_0. 12-methyl-3-hydroxy-tetra-decanoyl-ACP hydro-lyase (EC 4.2.1.0), encoded by unknown gene.
- NADH + H+ + 12-methyl-trans-tetra-dec-2-enoyl-ACP => NAD + 12-methyl-tetra-decanoyl-ACP in the cytosol_0. 12-methyl-trans-tetra-dec-2-enoyl-ACP:NAD+ oxidoreductase (A-specific) (EC 1.3.1.0), encoded by fig|287.6613.peg.3473.
- Malonyl-acyl-carrierprotein- + 12-methyl-tetra-decanoyl-ACP => CO2 + ACP + 14-methyl-3-oxo-hexa-decanoyl-ACP in the cytosol_0. 12-methyl-tetra-decanoyl-ACP:malonyl-[acyl-carrier-protein] C-acyltransferase (decarboxylating) (EC 2.3.1.0), encoded by (fig|287.6613.peg.2141 or fig|287.6613.peg.3824) and fig|287.6613.peg.1760.
- NADPH + H+ + 14-methyl-3-oxo-hexa-decanoyl-ACP => NADP + 14-methyl-3-hydroxy-hexa-decanoyl-ACP in the cytosol_0. 14-methyl-3-oxo-hexa-decanoyl-ACP:NADP+ oxidoreductase (EC 1.1.1.0), encoded by unknown gene.
- 14-methyl-3-hydroxy-hexa-decanoyl-ACP => 14-methyl-trans-hexa-dec-2-enoyl-ACP + H2O in the cytosol_0. 14-methyl-3-hydroxy-hexa-decanoyl-ACP hydro-lyase (EC 4.2.1.0), encoded by unknown gene.
- NADH + H+ + 14-methyl-trans-hexa-dec-2-enoyl-ACP => NAD + 14-methyl-hexa-decanoyl-ACP in the cytosol_0. 14-methyl-trans-hexa-dec-2-enoyl-ACP:NAD+ oxidoreductase (A-specific) (EC 1.3.1.0), encoded by fig|287.6613.peg.3473.
- Malonyl-acyl-carrierprotein- + 4-methyl-pentanoyl-ACP => CO2 + ACP + 6-methyl-3-oxo-heptanoyl-ACP in the cytosol_0. 4-methyl-pentanoyl-ACP:malonyl-[acyl-carrier-protein] C-acyltransferase (decarboxylating) (EC 2.3.1.0), encoded by (fig|287.6613.peg.3824 or fig|287.6613.peg.2141) and fig|287.6613.peg.1760.
- Malonyl-acyl-carrierprotein- + 6-methyl-heptanoyl-ACP => CO2 + ACP + 8-methyl-3-oxo-nonanoyl-ACP in the cytosol_0. 6-methyl-heptanoyl-ACP:malonyl-[acyl-carrier-protein] C-acyltransferase (decarboxylating) (EC 2.3.1.0), encoded by (fig|287.6613.peg.2141 or fig|287.6613.peg.3824) and fig|287.6613.peg.1760.
- Malonyl-acyl-carrierprotein- + 12-methyl-tridecanoyl-ACP => CO2 + ACP + 14-methyl-3-oxo-pentadecanoyl-ACP in the cytosol_0. 12-methyl-tridecanoyl-ACP:malonyl-[acyl-carrier-protein] C-acyltransferase (decarboxylating) (EC 2.3.1.0), encoded by (fig|287.6613.peg.2141 or fig|287.6613.peg.3824) and fig|287.6613.peg.1760.
- Malonyl-acyl-carrierprotein- + 5-methyl-hexanoyl-ACP => CO2 + ACP + 7-methyl-3-oxo-octanoyl-ACP in the cytosol_0. 5-methyl-hexanoyl-ACP:malonyl-[acyl-carrier-protein] C-acyltransferase (decarboxylating) (EC 2.3.1.0), encoded by (fig|287.6613.peg.2141 or fig|287.6613.peg.3824) and fig|287.6613.peg.1760.
- H+ + 7-methyl-3-oxo-octanoyl-ACP + NADPH => 7-methyl-3-hydroxy-octanoyl-ACP + NADP in the cytosol_0. 7-methyl-3-oxo-octanoyl-ACP:NADP+ oxidoreductase (EC 1.1.1.0), encoded by unknown gene.
- 7-methyl-3-hydroxy-octanoyl-ACP => 7-methyl-trans-oct-2-enoyl-ACP + H2O in the cytosol_0. 7-methyl-3-hydroxy-octanoyl-ACP hydro-lyase (EC 4.2.1.0), encoded by unknown gene.
- NADH + H+ + 7-methyl-trans-oct-2-enoyl-ACP => NAD + 7-methyl-octanoyl-ACP in the cytosol_0. 7-methyl-trans-oct-2-enoyl-ACP:NAD+ oxidoreductase (A-specific) (EC 1.3.1.0), encoded by fig|287.6613.peg.3473.
- Malonyl-acyl-carrierprotein- + 4-methyl-hexanoyl-ACP => CO2 + ACP + 6-methyl-3-oxo-octanoyl-ACP in the cytosol_0. 4-methyl-hexanoyl-ACP:malonyl-[acyl-carrier-protein] C-acyltransferase (decarboxylating) (EC 2.3.1.0), encoded by fig|287.6613.peg.1760 and (fig|287.6613.peg.2141 or fig|287.6613.peg.3824).
- NADPH + H+ + 6-methyl-3-oxo-octanoyl-ACP => NADP + 6-methyl-3-hydroxy-octanoyl-ACP in the cytosol_0. 6-methyl-3-oxo-octanoyl-ACP:NADP+ oxidoreductase (EC 1.1.1.0), encoded by unknown gene.
- 6-methyl-3-hydroxy-octanoyl-ACP => 6-methyl-trans-oct-2-enoyl-ACP + H2O in the cytosol_0. 6-methyl-3-hydroxy-octanoyl-ACP hydro-lyase (EC 4.2.1.0), encoded by unknown gene.
- NADH + H+ + 6-methyl-trans-oct-2-enoyl-ACP => NAD + 6-methyl-octanoyl-ACP in the cytosol_0. 6-methyl-trans-oct-2-enoyl-ACP:NAD+ oxidoreductase (A-specific) (EC 1.3.1.0), encoded by fig|287.6613.peg.3473.
- hexadecanoyl-acp + Malonyl-acyl-carrierprotein- => CO2 + ACP + 3-Oxooctodecanoyl-ACP in the cytosol_0. 3-Oxooctodecanoyl-ACP:malonyl-[acyl-carrier-protein] C-acyltransferase (decarboxylating) (EC 2.3.1.0), encoded by fig|287.6613.peg.1760 and (fig|287.6613.peg.2141 or fig|287.6613.peg.3824).
- Malonyl-acyl-carrierprotein- + 8-methyl-nonanoyl-ACP => CO2 + ACP + 10-methyl-3-oxo-undecanoyl-ACP in the cytosol_0. 8-methyl-nonanoyl-ACP:malonyl-[acyl-carrier-protein] C-acyltransferase (decarboxylating) (EC 2.3.1.0), encoded by fig|287.6613.peg.1760 and (fig|287.6613.peg.2141 or fig|287.6613.peg.3824).
- Malonyl-acyl-carrierprotein- + 10-methyl-undecanoyl-ACP => CO2 + ACP + 12-methyl-3-oxo-tridecanoyl-ACP in the cytosol_0. 10-methyl-undecanoyl-ACP:malonyl-[acyl-carrier-protein] C-acyltransferase (decarboxylating) (EC 2.3.1.0), encoded by fig|287.6613.peg.1760 and (fig|287.6613.peg.3824 or fig|287.6613.peg.2141).
- 16 NADPH + Acetoacetyl-ACP + 7 Malonyl-acyl-carrierprotein- + 15 H+ => 8 H2O + 7 ACP + 16 NADP + Octadecanoyl-ACP + 7 CO2 in the cytosol_0. Fatty acid biosynthesis n C18 0, encoded by unknown gene.
- H+ + 5-methyl-3-oxo-hexanoyl-ACP + NADPH => 5-methyl-3-hydroxy-hexanoyl-ACP + NADP in the cytosol_0. 5-methyl-3-oxo-hexanoyl-ACP:NADP+ oxidoreductase (EC 1.1.1.0), encoded by unknown gene.
- 5-methyl-3-hydroxy-hexanoyl-ACP => H2O + 5-methyl-trans-hex-2-enoyl-ACP in the cytosol_0. 5-methyl-3-hydroxy-hexanoyl-ACP hydro-lyase (EC 4.2.1.0), encoded by unknown gene.
- NADH + H+ + 5-methyl-trans-hex-2-enoyl-ACP => NAD + 5-methyl-hexanoyl-ACP in the cytosol_0. 5-methyl-trans-hex-2-enoyl-ACP:NAD+ oxidoreductase (A-specific) (EC 1.3.1.0), encoded by fig|287.6613.peg.3473.
- H+ + NADPH + 4-methyl-3-oxo-hexanoyl-ACP => 4-methyl-3-hydroxy-hexanoyl-ACP + NADP in the cytosol_0. 4-methyl-3-oxo-hexanoyl-ACP:NADP+ oxidoreductase (EC 1.1.1.0), encoded by unknown gene.